One subsystem of ModelSeed_model_Methylomonas_koyamae (xinlia/BuildGEM), a genome-scale metabolic model of Methylomonas koyamae: 12 reactions and 14 genes.
The model file names no subsystems; reactions are grouped by the subsystem or pathway that their identifiers have in BiGG, VMH, KEGG or MetaCyc, so a group may be only a fragment of its pathway.

1. (S)-malate:NAD+ oxidoreductase, EC 1.1.1.299, 1.1.1.37
   NAD + L-Malate <=> NADH + Oxaloacetate + H+  (cytosol)
   Genes: MKFW12EY_RS13060
   Rhea 21435; KEGG R00342; MetaNetX MNXR101439

2. acetyl-CoA:oxaloacetate C-acetyltransferase (thioester-hydrolysing), EC 2.3.3.16, 2.3.3.1, 2.3.3.3, 4.1.3.7
   H2O + Acetyl-CoA + Oxaloacetate => CoA + H+ + Citrate  (cytosol)
   Genes: MKFW12EY_RS09990 and MKFW12EY_RS19455
   Rhea 16846, 16848; KEGG R00351; MetaNetX MNXR96920

3. citrate hydro-lyase (cis-aconitate-forming), EC 4.2.1.3, 4.2.1.4
   Citrate <=> H2O + cis-Aconitate  (cytosol)
   Genes: MKFW12EY_RS11855
   Rhea 10231; KEGG R01325; MetaNetX MNXR95386

4. isocitrate hydro-lyase (cis-aconitate-forming), EC 4.2.1.3
   Isocitrate <=> H2O + cis-Aconitate  (cytosol)
   Genes: MKFW12EY_RS11855
   Rhea 22147; KEGG R01900; MetaNetX MNXR95387

5. Succinate:CoA ligase (ADP-forming), EC 6.2.1.5
   ATP + CoA + Succinate <=> ADP + Phosphate + Succinyl-CoA  (cytosol)
   Genes: MKFW12EY_RS18455 and MKFW12EY_RS13520 and MKFW12EY_RS18450 and MKFW12EY_RS13515
   Rhea 17664; KEGG R00405; MetaNetX MNXR104635

6. succinyl-CoA:enzyme N6-(dihydrolipoyl)lysine S-succinyltransferase, EC 2.3.1.61
   Succinyl-CoA + Dihydrolipoamide <=> CoA + S-Succinyldihydrolipoamide  (cytosol)
   Genes: MKFW12EY_RS19345 and MKFW12EY_RS09435
   Rhea 15216; KEGG R02570; MetaNetX MNXR95656, MNXR107585

7. 3-Carboxy-1-hydroxypropyl-ThPP:lipoamde, EC 1.2.4.2
   Lipoamide + 3-Carboxy-1-hydroxypropyl-ThPP <=> TPP + S-Succinyldihydrolipoamide  (cytosol)
   Genes: MKFW12EY_RS09440
   KEGG R03316; MetaNetX MNXR108089, MNXR105357

8. 2-Oxoglutarate:Thiamin diphosphate 2-oxidoreductase(decarboxylating, EC 1.2.4.2
   2-Oxoglutarate + TPP + H+ => CO2 + 3-Carboxy-1-hydroxypropyl-ThPP  (cytosol)
   Genes: MKFW12EY_RS09440
   KEGG R00621; MetaNetX MNXR105310

9. Isocitrate:NAD+ oxidoreductase (decarboxylating), EC 1.1.1.41, 1.1.1.286
   NAD + Isocitrate => NADH + CO2 + 2-Oxoglutarate  (cytosol)
   Genes: MKFW12EY_RS11865
   Rhea 23635; KEGG R00709; MetaNetX MNXR100782

10. (S)-malate hydro-lyase (fumarate-forming), EC 4.2.1.2
   L-Malate <=> H2O + Fumarate  (cytosol)
   Genes: MKFW12EY_RS01810
   Rhea 12463; KEGG R01082; MetaNetX MNXR99705

11. Isocitrate:NADP+ oxidoreductase (decarboxylating), EC 1.1.1.42
   NADP + Isocitrate <=> NADPH + H+ + Oxalosuccinate  (cytosol)
   Genes: MKFW12EY_RS20560
   KEGG R01899; MetaNetX MNXR105340

12. oxalosuccinate carboxy-lyase (2-oxoglutarate-forming), EC 1.1.1.42, 4.1.1.-
   H+ + Oxalosuccinate => CO2 + 2-Oxoglutarate  (cytosol)
   Genes: MKFW12EY_RS20560
   Rhea 19384; KEGG R00268; MetaNetX MNXR105305

Genes: MKFW12EY_RS20560, MKFW12EY_RS09440, MKFW12EY_RS19345, MKFW12EY_RS09435, MKFW12EY_RS13060, MKFW12EY_RS18455, MKFW12EY_RS13520, MKFW12EY_RS18450, MKFW12EY_RS13515, MKFW12EY_RS11865, MKFW12EY_RS01810, MKFW12EY_RS11855, MKFW12EY_RS09990, MKFW12EY_RS19455

Subsystem: Citrate cycle (TCA cycle)